Exchange and demand reactions in Azospirillum thiophilum
Subsystem of KBase model GCF_001305595.1, a genome-scale metabolic model of Azospirillum thiophilum. It holds 121 reactions.

Boundary reactions, extracellular space, leaves the system: Gly-Gln; Menaquinone 8; BET; Gly-Cys; L-Aspartate; D-Mannitol; Ubiquinone-8; L-methionine R-oxide; Sulfoacetate; hexanesulfonate; Acetoacetate; Gly-Met; Taurine; Spermidine; L-Cysteate; gly-asp-L; Vitamin B12; N-Acetyl-D-glucosamine; Fumarate; Butyrate; Gly-Phe; Ornithine; Thyminose; Glycerol-3-phosphate; Isethionate; D-Methionine; Sorbitol; Hg2+; Sucrose; Maltose; Nitrite; 2-Demethylmenaquinol 8; MOPS; Ala-His; Ursin; Cys-Gly; H2S2O3; Menaquinol 8; L-Glutamine; Ala-Gln; L-Valine; Cd2+; Cbl; L-alanylglycine; D-Galacturonate; Ala-Leu; BIOT; L-Methionine S-oxide; L-Glutamate; GLUM; L-Histidine; L-Arabinose; Pb; L-Methionine; Arsenate; CO2; Succinate; Vitamin B12r; Gly-Tyr; (R)-3-Hydroxybutanoate; ala-L-asp-L; Gly-Leu; methanesulfonate; ala-L-glu-L; L-Lysine; Nitrate; Ferrichrome; gly-glu-L; met-L-ala-L; Malonate; Glucuronate; ocdca; Palmitate; Xylose; Aminoethanol; L-Leucine; Ubiquinol-8; 4-Hydroxy-benzylalcohol; D-Ribose; Arsenite; gly-pro-L; Myristic acid; PPi; Putrescine; TRHL; L-Proline; 2-keto-3-deoxygluconate; ethanesulfonate; Salicin; L-Isoleucine; Dulcose; D-Mannose; L-Lactate; XAN; butanesulfonate; Formate; ala-L-Thr-L; gly-asn-L; D-Fructose; 2-Demethylmenaquinone 8.
Boundary reactions, extracellular space, both ways: Fe2+; Ca2+; O2; H+; Sulfate; Mn2+; Cl-; fe3; K+; Co2+; Phosphate; Cu2+; Zn2+; Mg; D-Glucose; NH3; Na+; H2O.
Boundary reactions, cytosol, leaves the system: Biomass; glycogen(n-1); S-Adenosyl-4-methylthio-2-oxobutanoate.